Murein Biosynthesis in Escherichia coli str. K-12 substr. MG1655
Subsystem of edd-s34l368t13-arcA-1L (JBEI/edd), a genome-scale metabolic model of Escherichia coli str. K-12 substr. MG1655. It holds 15 reactions and 10 genes.

reaction | equation | compartment | EC | gene rule | PMID
murein polymerizing transglycosylase | 2 Undecaprenyl-diphospho-N-acetylmuramoyl-(N-acetylglucosamine)-L-ala-D-glu-meso-2,6-diaminopimeloyl-D-ala-D-ala [cytoplasm] → 2 H+ [cytoplasm] + 2 Undecaprenyl diphosphate [cytoplasm] + two linked disacharide pentapeptide murein units (uncrosslinked, middle of chain) [periplasm] | several | - | (mrcA and murJ) or (mrcB and murJ) or (murJ and pbpC) | -
murein crosslinking transpeptidase 1A:(A2pm->D-ala) (periplasm) | two linked disacharide pentapeptide murein units (uncrosslinked, middle of chain) → D-Alanine + two disacharide linked murein units, pentapeptide crosslinked tetrapeptide (A2pm->D-ala) (middle of chain) | periplasm | - | ftsI or mrdA or mrcB or mrcA | -
murein D,D-carboxypeptidase (murein5px4p) (periplasm) | H2O + two disacharide linked murein units, pentapeptide crosslinked tetrapeptide (A2pm->D-ala) (middle of chain) → D-Alanine + two disacharide linked murein units, tetrapeptide corsslinked tetrapeptide (A2pm->D-ala) (middle of chain) | periplasm | 3.4.16.4 | dacA or dacB or dacC or dacD | -
murein L,D-carboxypeptidase (murein5px4p) (periplasm) | H2O + two disacharide linked murein units, pentapeptide crosslinked tetrapeptide (A2pm->D-ala) (middle of chain) → D-Alanyl-D-alanine + two disacharide linked murein units, tripeptide crosslinked tetrapeptide (A2pm->D-ala) (middle of chain) | periplasm | 3.4.17.13 | - | -
murein crosslinking transpeptidase 1B:(A2pm->A2pm) (periplasm) | two linked disacharide pentapeptide murein units (uncrosslinked, middle of chain) → D-Alanyl-D-alanine + two disacharide linked murein units, pentapeptide corsslinked tripeptide (A2pm->A2pm) (middle of chain) | periplasm | - | mrcB or mrcA | -
murein L,D-carboxypeptidase (murein5px3p) (periplasm) | H2O + two disacharide linked murein units, pentapeptide corsslinked tripeptide (A2pm->A2pm) (middle of chain) → D-Alanyl-D-alanine + two disacharide linked murein units, tripeptide crosslinked tripeptide (A2pm->A2pm) (middle of chain) | periplasm | 3.4.17.13 | - | -
murein D,D-carboxypeptidase (murein5p5p) (periplasm) | H2O + two linked disacharide pentapeptide murein units (uncrosslinked, middle of chain) → D-Alanine + two linked disacharide pentapeptide and tetrapeptide murein units (uncrosslinked, middle of chain) | periplasm | 3.4.16.4 | dacA or dacB or dacC or dacD | -
murein D,D-carboxypeptidase (murein5p4p) (periplasm) | H2O + two linked disacharide pentapeptide and tetrapeptide murein units (uncrosslinked, middle of chain) → D-Alanine + two linked disacharide tetrapeptide murein units (uncrosslinked, middle of chain) | periplasm | 3.4.16.4 | dacA or dacB or dacC or dacD | -
murein L,D-carboxypeptidase (murein4p4p) (periplasm) | H2O + two linked disacharide tetrapeptide murein units (uncrosslinked, middle of chain) → D-Alanine + two linked disacharide tetrapeptide and tripeptide murein units (uncrosslinked, middle of chain) | periplasm | 3.4.17.13 | - | -
murein L,D-carboxypeptidase (murein4p3p) (periplasm) | H2O + two linked disacharide tetrapeptide and tripeptide murein units (uncrosslinked, middle of chain) → D-Alanine + two linked disacharide tripeptide murein units (uncrosslinked, middle of chain) | periplasm | 3.4.17.13 | - | -
murein L,D-carboxypeptidase (murein5p5p) (periplasm) | H2O + two linked disacharide pentapeptide murein units (uncrosslinked, middle of chain) → D-Alanyl-D-alanine + two linked disacharide pentapeptide and tripeptide murein units (uncrosslinked, middle of chain) | periplasm | 3.4.17.13 | - | -
murein D,D-carboxypeptidase (murein5p3p) (periplasm) | H2O + two linked disacharide pentapeptide and tripeptide murein units (uncrosslinked, middle of chain) → D-Alanine + two linked disacharide tetrapeptide and tripeptide murein units (uncrosslinked, middle of chain) | periplasm | 3.4.16.4 | dacA or dacB or dacC or dacD | -
murein polymerizing transglycosylase 2 (three linked units) | Undecaprenyl-diphospho-N-acetylmuramoyl-(N-acetylglucosamine)-L-ala-D-glu-meso-2,6-diaminopimeloyl-D-ala-D-ala [cytoplasm] + two linked disacharide pentapeptide murein units (uncrosslinked, middle of chain) [periplasm] → H+ [cytoplasm] + Undecaprenyl diphosphate [cytoplasm] + three linked disacharide pentapeptide murein units (uncrosslinked, middle of chain) [periplasm] | several | - | (mrcA and murJ) or (mrcB and murJ) or (murJ and pbpC) | -
murein crosslinking transpeptidase 1A:(A2pm->D-ala) (periplasm) | three linked disacharide pentapeptide murein units (uncrosslinked, middle of chain) → 2 D-Alanine + three disacharide linked murein units (pentapeptide crosslinked tetrapeptide (A2pm->D-ala) tetrapeptide corsslinked tetrapeptide (A2pm->D-ala)) (middle of chain) | periplasm | - | ftsI or mrdA or mrcA or mrcB | -
murein D,D-carboxypeptidase (murein5px4px4p) (periplasm) | H2O + three disacharide linked murein units (pentapeptide crosslinked tetrapeptide (A2pm->D-ala) tetrapeptide corsslinked tetrapeptide (A2pm->D-ala)) (middle of chain) → D-Alanine + three disacharide linked murein units (tetrapeptide crosslinked tetrapeptide (A2pm->D-ala) & tetrapeptide corsslinked tetrapeptide (A2pm->D-ala)) (middle of chain) | periplasm | 3.4.16.4 | dacA or dacB or dacC or dacD | -